Galactose metabolism in Corynebacterium kroppenstedtii DSM 44385
Subsystem of EMBL GEMs Corynebacterium kroppenstedtii DSM 44385, a genome-scale metabolic model of Corynebacterium kroppenstedtii DSM 44385. It holds 3 reactions and 2 genes.
The model file names no subsystems; reactions are grouped by the subsystem or pathway that their identifiers have in BiGG, VMH, KEGG or MetaCyc, so a group may be only a fragment of its pathway.

reaction | equation | compartment | EC | gene rule | PMID
GALT: Galactose 1 phosphate uridylyltransferase | Alpha-D-Galactose 1-phosphate + H+ + UTP <=> Diphosphate + UDPgalactose | cytosol | 2.7.7.64 | WP_012730904.1 or CKROP_RS03970 [WP_012731452_1] | -
GLCAASE3: Beta-glucuronidase (tryptophanyl) | H2O + Tryptophanyl-beta-D-glucuronide => D-Glucuronate + H+ + L-Tryptophan | cytosol | - | - | -
GLCURT: Glucuronosyltransferase (tryptophanyl) | L-Tryptophan + UDP-D-glucuronate <=> UDP + Tryptophanyl-beta-D-glucuronide | cytosol | - | - | -